Gut microbiome atlas model msp_0529: Riboflavin metabolism
Organism: [Eubacterium] sp. CAG:581 (metagenomic species pangenome msp_0529)
6 reactions.
The model file names no subsystems; reactions are grouped by the subsystem or pathway that their identifiers have in BiGG, VMH, KEGG or MetaCyc, so a group may be only a fragment of its pathway.

- 3 H2O + GTP -> PPi + Formate + H+ + 2,5-Diamino-6-(5'-phosphoribosylamino)-4-pyrimidineone in the cytosol. GTP 7,8-8,9-dihydrolase (pyrophosphate-forming) (EC 3.5.4.25), no gene assigned.
- H2O + 5-Amino-6--5-phosphoribitylaminouracil -> Phosphate + H+ + 4--1-D-Ribitylamino-5-aminouracil in the cytosol. pyrimidine phosphatase (EC 3.1.3.-), no gene assigned.
- D-Ribulose5-phosphate -> Formate + H+ + 3-4-dihydroxy-2-butanone4-phosphate in the cytosol. 3,4-Dihydroxy-2-butanone 4-phosphate synthase (EC 4.1.99.12), no gene assigned.
- ATP + FMN -> PPi + FAD in the cytosol. ATP:FMN adenylyltransferase (EC 2.7.7.2), no gene assigned.
- H2O + FMN -> Phosphate + H+ + Riboflavin in the cytosol. Riboflavin-5-phosphate phosphohydrolase (acid optimum) (EC 3.1.3.2), no gene assigned.
- ATP + Riboflavin -> ADP + FMN in the cytosol. ATP:riboflavin 5'-phosphotransferase (EC 2.7.1.26), no gene assigned.